# Caprolactam degradation - Pseudomonas syringae CC1557
KEGG pathway psyr00930
Organism: Pseudomonas syringae CC1557 (Prokaryotes > Bacteria > other Gammaproteobacteria > Pseudomonas)
Derived from the reference map by orthology, which does not show that the pathway is active here.
Class: Metabolism > Xenobiotics biodegradation and metabolism

Reactions
  epsilon-Caprolactone => 6-Hydroxyhexanoic acid. epsilon-Caprolactone + H2O <=> 6-Hydroxyhexanoic acid (R03751, EC 3.1.1.17). Catalysed by gluconolactonase: N018_21850, N018_19870, N018_10360.
  5-Carboxy-2-pentenoyl-CoA => (3S)-3-Hydroxyadipyl-CoA. 5-Carboxy-2-pentenoyl-CoA + H2O <=> (3S)-3-Hydroxyadipyl-CoA (R06942, EC 4.2.1.17). Catalysed by enoyl-CoA hydratase: N018_15030, N018_08745, N018_11390; 3-hydroxyacyl-CoA dehydrogenase / enoyl-CoA hydratase / 3-hydroxybutyryl-CoA epimerase / enoyl-CoA isomerase: fadB (N018_16510).
  (3S)-3-Hydroxyadipyl-CoA => 3-Oxoadipyl-CoA. (3S)-3-Hydroxyadipyl-CoA + NAD+ <=> 3-Oxoadipyl-CoA + NADH + H+ (R06941, EC 1.1.1.35). Catalysed by 3-hydroxyacyl-CoA dehydrogenase / enoyl-CoA hydratase / 3-hydroxybutyryl-CoA epimerase / enoyl-CoA isomerase: fadB.
